Thiamine metabolism in Butyrivibrio proteoclasticus (strain ATCC 51982 / DSM 14932 / B316)
Subsystem of Path2Models BMID000000141921, a genome-scale metabolic model of Butyrivibrio proteoclasticus (strain ATCC 51982 / DSM 14932 / B316). It holds 13 reactions and 14 genes.
The model assigns no subsystems; reactions are grouped by the KEGG pathway of their KEGG reaction, so a group may be only a fragment of its pathway. Arrows are two-way because the pipeline did not curate directions.

reaction | equation | compartment | EC | gene rule | PMID
MNXR55955_i: ATP:thiamine-diphosphate phosphotransferase | Thiamin triphosphate + ADP <=> ATP + Thiamine diphosphate | intracellular | 2.7.4.15, 2.7.6.2 | bpr_I1291 | -
MNXR59170_i: ATP:thiamine diphosphotransferase | H(+) + AMP + Thiamine diphosphate <=> ATP + Thiamine | intracellular | 2.7.6.2 | bpr_I1291 | -
MNXR55944_i: Thiamin-triphosphate phosphohydrolase | Thiamin triphosphate + H2O <=> H(+) + Thiamine diphosphate + phosphate | intracellular | 3.6.1.28 | bpr_I1291 | -
MNXR55959_i: ATP:thiamin-phosphate phosphotransferase | ATP + thiamine(1+) monophosphate(2-) <=> ADP + Thiamine diphosphate | intracellular | 2.7.4.16 | MetaCyc_GHKV_2872_MONOMER | -
MNXR48815_i: L-cysteine:[ThiI] sulfurtransferase | L-cysteine zwitterion + [Enzyme]-cysteine <=> L-alanine zwitterion + [Enzyme]-S-sulfanylcysteine | intracellular | 2.8.1.7 | bpr_I0054 or bpr_I2621 | -
MNXR17315_i: R07461 | [Enzyme]-S-sulfanylcysteine + C15813 <=> C15814 | intracellular | - | bpr_I2620 | -
MNXR2946_i: ATP:4-methyl-5-(2-hydroxyethyl)-thiazole 2-phosphotransferase | H(+) + ADP + 4-methyl-5-(2-phosphonatooxyethyl)thiazole(2-) <=> ATP + 5-(2-hydroxyethyl)-4-methylthiazole | intracellular | 2.7.1.50 | bpr_I1027 or MetaCyc_GHKV_1052_MONOMER | -
MNXR55840_i: ATP:4-amino-2-methyl-5-phosphomethylpyrimidine phosphotransferase | 2-Methyl-4-amino-5-hydroxymethylpyrimidine diphosphate + ADP <=> ATP + 4-amino-2-methyl-5-phosphonatomethylpyrimidine(2-) | intracellular | 2.7.4.7 | bpr_I1029 or MetaCyc_GHKV_1054_MONOMER | -
MNXR2985_i: ATP:4-amino-5-hydroxymethyl-2-methylpyrimidine 5-phosphotransferase | H(+) + ADP + 4-amino-2-methyl-5-phosphonatomethylpyrimidine(2-) <=> ATP + 4-amino-5-hydroxymethyl-2-methylpyrimidine | intracellular | 2.7.1.49 | bpr_I1029 or MetaCyc_GHKV_1054_MONOMER | -
MNXR15334_i: R03472 | 4-amino-5-hydroxymethyl-2-methylpyrimidine <=> 5-amino-1-(5-phosphonato-D-ribosyl)imidazol-3-ium | intracellular | - | bpr_I1030 | -
MNXR55960_i: 2-methyl-4-amino-5-hydroxymethylpyrimidine-diphosphate:4-methyl-5-(2-phosphoethyl)-thiazole 2-methyl-4-aminopyridine-5-methenyltransferase | H(+) + 2-Methyl-4-amino-5-hydroxymethylpyrimidine diphosphate + 4-methyl-5-(2-phosphonatooxyethyl)thiazole(2-) <=> diphosphate(3-) + thiamine(1+) monophosphate(2-) | intracellular | 2.5.1.3 | bpr_I1028 or MetaCyc_GHKV_1053_MONOMER | -
MNXR1819_i: 1-Deoxy-D-xylulose-5-phosphate pyruvate-lyase (carboxylating) | H(+) + pyruvate + D-glyceraldehyde 3-phosphate <=> CO(2) + 1-deoxy-D-xylulose 5-phosphate(2-) | intracellular | 2.2.1.7 | bpr_I0983 or MetaCyc_GHKV_1008_MONOMER | -
MNXR19154_i: 2-(2-carboxy-4-methylthiazol-5-yl)ethyl phosphate isomerase | 2-(2-carboxy-4-methylthiazol-5-yl)ethyl phosphate <=> (R,Z)- 2-(2-carboxy-4-methylthiazol-5(2H)-ylidene)ethyl phosphate | intracellular | 5.3.99.10 | - | -

Genes: bpr_I1291, bpr_I2620, bpr_I0054, bpr_I2621, bpr_I1030, bpr_I1027, MetaCyc_GHKV_1052_MONOMER, bpr_I1029, MetaCyc_GHKV_1054_MONOMER, bpr_I1028, MetaCyc_GHKV_1053_MONOMER, bpr_I0983, MetaCyc_GHKV_1008_MONOMER, MetaCyc_GHKV_2872_MONOMER